One subsystem of AGORA2 Bacillus cereus HuA4 10, a genome-scale metabolic model of Bacillus cereus HuA4 10, version 2.01: 21 reactions and 32 genes.

- 2-Deoxy-5-hydroxymethylcytidine-5-diphosphate + ATP <-> 2-Deoxy-5-hydroxymethylcytidine-5-triphosphate + ADP in the cytosol. ATP:2-deoxy-5-hydroxymethylcytidine-5-diphosphate phosphotransferase, encoded by WP_002064527.1.
- cytosine + H2O + H+ -> Ammonium + uracil in the cytosol. Cytosine Deaminase (EC 3.5.4.1), encoded by IGC_RS05100.
- phosphate + Uridine <-> alpha-D-Ribose 1-phosphate + uracil in the cytosol. Pyrimidine-Nucleoside Phosphorylase (Uracil) (EC 2.4.2.2, 2.4.2.3), encoded by IGC_RS07375 or WP_002148821.1 or IGC_RS17975 or WP_002145899.1.
- cytosine + alpha-D-Ribose 1-phosphate <-> Cytidine + phosphate in the cytosol. pyrimidine nucleoside phosphorylase cytosine (EC 2.4.2.2), encoded by WP_002148821.1 or IGC_RS17975 or IGC_RS07375 or WP_002145899.1.
- Cytidine + H2O + H+ -> Ammonium + Uridine in the cytosol. Cytidine Deaminase (EC 3.5.4.5), encoded by (WP_002067177.1 or IGC_RS13245 or WP_002147288.1 or IGC_RS17970 or WP_002148820.1 or IGC_RS06215) or IGC_RS06805.
- dCTP + 2 H2O -> dUMP + Ammonium + Diphosphate in the cytosol. dCTP aminohydrolase (dUMP-forming), encoded by WP_002067177.1 or WP_002147288.1 or IGC_RS17970 or IGC_RS06215 or WP_002148820.1 or IGC_RS13245.
- dUMP + H2O -> Deoxyuridine + phosphate in the cytosol. 5-Nucleotidase (dUMP) (EC 3.1.3.5, 3.1.3.89), encoded by IGC_RS23765 or IGC_RS07300.
- (S)-dihydroorotate + NAD+ -> H+ + NADH + Orotate in the cytosol. NAD dependent dihydoorotic acid dehydrogenase, encoded by 1053206.3.1691_10.peg.
- 5,6-dihydrouracil + H2O -> N-carbamoyl-beta-alaninate + H+ in the cytosol. Dihydropyrimidinase (5, 6-Dihydrouracil) (EC 3.5.2.2), encoded by IGC_RS10645 or IGC_RS16345 or IGC_RS14400 or IGC_RS18130.
- dUTP + H2O -> dUMP + H+ + Diphosphate in the cytosol. DUTP Diphosphatase (EC 3.6.1.-, 3.6.1.23, 3.6.1.9), encoded by IGC_RS26070 or WP_002147534.1 or IGC_RS14310 or IGC_RS20315 or IGC_RS27205 or WP_002086752.1 or WP_002147863.1 or WP_002151443.1.
- 5-Methylcytosine + H2O + H+ -> Ammonium + Thymine in the cytosol. 5-Methylcytosine aminohydrolase (EC 3.5.4.1), encoded by IGC_RS05100.
- H+ + NADH + Thymine -> 5,6-dihydrothymine + NAD+ in the cytosol. 5, 6-Dihydrothymine:NAD+ Oxidoreductase (EC 1.3.1.1), encoded by IGC_RS12805 or WP_002147163.1.
- 5,6-dihydrothymine + H2O -> 3-Ureidoisobutyrate + H+ in the cytosol. Dihydropyrimidinase (Dihydrothymine) (EC 3.5.2.2), encoded by IGC_RS10645 or IGC_RS16345 or IGC_RS14400 or IGC_RS18130.
- H2O + UMP -> phosphate + Uridine in the cytosol. 5-Nucleotidase (UMP) (EC 3.1.3.5), encoded by IGC_RS23765 or IGC_RS07300.
- CMP + H2O -> Cytidine + phosphate in the cytosol. 5-Nucleotidase (CMP) (EC 3.1.3.5, 3.1.3.91), encoded by IGC_RS07300 or IGC_RS23765.
- dTMP + H2O -> phosphate + Thymidine in the cytosol. 5-Nucleotidase (dTMP) (EC 3.1.3.35, 3.1.3.5, 3.1.3.89), encoded by IGC_RS23765 or IGC_RS07300.
- 5,6-dihydrouracil + NAD+ -> H+ + NADH + uracil in the cytosol. 5, 6-Dihydrouracil:NAD+ Oxidoreductase (EC 1.3.1.1), encoded by WP_002147163.1 or IGC_RS12805.
- dCMP + H2O + H+ -> dUMP + Ammonium in the cytosol. dCMP deaminase irreversible, encoded by IGC_RS06090.
- Deoxycytidine + H2O + H+ -> Deoxyuridine + Ammonium in the cytosol. Deoxycytidine Deaminase (EC 3.5.4.5), encoded by (IGC_RS17970 or WP_002147288.1 or WP_002148820.1 or IGC_RS06215 or IGC_RS13245 or WP_002067177.1) or IGC_RS06805.
- dCMP + H2O -> Deoxycytidine + phosphate in the cytosol. 5-Nucleotidase (dCMP) (EC 3.1.3.5, 3.1.3.89), encoded by IGC_RS07300 or IGC_RS23765.
- ATP + Deoxycytidine -> ADP + dCMP + H+ in the cytosol. ATP:Deoxycitidine 5-Phosphotransferase (EC 2.7.1.74), encoded by WP_002107272.1.

Genes: WP_002064527.1, IGC_RS05100, WP_002067177.1, IGC_RS13245, WP_002147288.1, IGC_RS17970, WP_002148820.1, IGC_RS06215, IGC_RS06805, IGC_RS06090, 1053206.3.1691_10.peg, IGC_RS10645, IGC_RS16345, IGC_RS14400, IGC_RS18130, IGC_RS26070, WP_002147534.1, IGC_RS14310, IGC_RS20315, IGC_RS27205, WP_002086752.1, WP_002147863.1, WP_002151443.1, IGC_RS23765, IGC_RS07300, WP_002148821.1, IGC_RS17975, IGC_RS07375, WP_002145899.1, WP_002147163.1, IGC_RS12805, WP_002107272.1

Subsystem: Pyrimidine catabolism